One subsystem of AGORA2 Helicobacter pylori HP260AFii, a genome-scale metabolic model of Helicobacter pylori HP260AFii, version 2.01: 9 reactions and 7 genes.
Reactions are grouped by the subsystem they have in other AGORA2 strains.

1. acetyl-CoA C-acyltransferase (butanoyl-CoA) (r), EC 2.3.1.16
   Acetyl-CoA + Butanoyl-CoA <-> 3-Oxohexanoyl-CoA + Coenzyme A  (cytoplasm)
   Genes: HMPREF1449_RS10240 or HMPREF1449_RS10240 or WP_025448771.1

2. acetyl-CoA C-acyltransferase (hexanoyl-CoA) (r), EC 2.3.1.16
   Acetyl-CoA + Hexanoyl-CoA (n-C6:0CoA) <-> 3-Oxooctanoyl-CoA + Coenzyme A  (cytoplasm)
   Genes: HMPREF1449_RS10240

3. acetyl-CoA C-acyltransferase (octanoyl-CoA) (r), EC 2.3.1.16
   Acetyl-CoA + Octanoyl-CoA (n-C8:0CoA) <-> 3-Oxodecanoyl-CoA + Coenzyme A  (cytoplasm)
   Genes: HMPREF1449_RS10240

4. acetyl-CoA C-acyltransferase (decanoyl-CoA) (r), EC 2.3.1.16
   Acetyl-CoA + Decanoyl-CoA (n-C10:0CoA) <-> 3-Oxododecanoyl-CoA + Coenzyme A  (cytoplasm)
   Genes: HMPREF1449_RS10240

5. acetyl-CoA C-acyltransferase (dodecanoyl-CoA) (r), EC 2.3.1.16
   Acetyl-CoA + Dodecanoyl-CoA (n-C12:0CoA) <-> 3-Oxotetradecanoyl-CoA + Coenzyme A  (cytoplasm)
   Genes: HMPREF1449_RS10240

6. acetyl-CoA C-acyltransferase (tetradecanoyl-CoA) (r), EC 2.3.1.16
   Acetyl-CoA + Tetradecanoyl-CoA (n-C14:0CoA) <-> 3-oxopalmitoyl-CoA(4-) + Coenzyme A  (cytoplasm)
   Genes: HMPREF1449_RS10240

7. O-Acylcarnitine acylhydrolase
   Water + O-Acylcarnitine <-> R total + L-Carnitine + proton  (cytoplasm)
   Genes: WP_001952415.1

8. Acetyl Coenzyme A Acp Transacylase, EC 2.3.1.38
   acyl carrier protein + Acetyl-CoA <-> Acetyl-ACP + Coenzyme A  (cytoplasm)
   Genes: HMPREF1449_RS05400 and HMPREF1449_RS04270

9. Palmitoyl-CoA:retinol O-acyltransferase
   O2 + Palmitoyl-CoA (n-C16:0CoA) + All-trans-Retinol -> Retinyl Palmitate + Coenzyme A + Water  (cytoplasm)
   Genes: WP_025448813.1 or HMPREF1449_RS03240

Subsystem: Fatty acid oxidation